Path2Models BMID000000142392: D-Alanine metabolism
Organism: Borrelia burgdorferi (strain N40)
2 reactions and 2 genes.
The model assigns no subsystems; reactions are grouped by the KEGG pathway of their KEGG reaction, so a group may be only a fragment of its pathway. Arrows are two-way because the pipeline did not curate directions.

- H(+) + D-alanyl-D-alanine + ADP + phosphate ⇌ 2 D-alanine zwitterion + ATP in the intracellular. D-alanine:D-alanine ligase (ADP-forming) (EC 6.3.2.4), encoded by BbuN40_0200. KEGG R01150.
- D-alanine zwitterion ⇌ L-alanine zwitterion in the intracellular. alanine racemase (EC 5.1.1.1), encoded by BbuN40_0160. KEGG R00401.